KBase model GCF_000025225.2: Glyoxylate and dicarboxylate metabolism
Organism: Mageeibacillus indolicus UPII9-5
6 reactions and 2 genes.
The model file names no subsystems; reactions are grouped by the subsystem or pathway that their identifiers have in BiGG, VMH, KEGG or MetaCyc, so a group may be only a fragment of its pathway.

- NAD + Glycerate ⇌ NADH + H+ + Tartronate semialdehyde in the cytosol. (R)-Glycerate:NAD+ oxidoreductase (EC 1.1.1.60), encoded by HMPREF0868_RS03195.
- NADP + Glycerate ⇌ NADPH + H+ + Tartronate semialdehyde in the cytosol. (R)-Glycerate:NADP+ oxidoreductase (EC 1.1.1.60), encoded by HMPREF0868_RS03195.
- CO2 + Tartronate semialdehyde → 2 Glyoxalate + H+ in the cytosol. glyoxylate carboxy-lyase (dimerizing; tartronate-semialdehyde-forming) (EC 4.1.1.47), no gene assigned.
- H2O + 2-Phosphoglycolate → Phosphate + Glycolate in the cytosol. 2-Phosphoglycolate phosphohydrolase (EC 3.1.3.18), encoded by HMPREF0868_RS04940.
- O2 + Glycolate → H2O2 + Glyoxalate in the cytosol. Glycolate:oxygen 2-oxidoreductase (EC 1.1.3.15), no gene assigned.
- H2O + NAD + Glycolaldehyde → NADH + 2 H+ + Glycolate in the cytosol. glycolaldehyde:NAD+ oxidoreductase (EC 1.2.1.21), no gene assigned.

Genes: HMPREF0868_RS03195, HMPREF0868_RS04940